One subsystem of AGORA2 Streptococcus sp GMD5S, a genome-scale metabolic model of Streptococcus sp GMD5S, version 2.01: 3 reactions and 3 genes.

- L-cysteinylglycine + H2O => L-cysteine + Glycine in the cytosol. Alanyl Aminopeptidase (Cys-Gly) (EC 3.4.11.1, 3.4.11.2, 3.4.11.23, 3.4.13.-, 3.4.13.18), encoded by GMD5S_RS0204150 or GMD5S_RS0201180.
- L-cysteinylglycine + L-glutamate => Reduced glutathione + H2O in the cytosol. Gamma-glutamyltransferase (EC 2.3.2.2), no gene assigned.
- 2 Reduced glutathione + NADP+ <=> Oxidized glutathione + H+ + NADPH in the cytosol. glutathione disulfide reductase (EC 1.8.1.7), encoded by GMD5S_RS0204680.

Subsystem: Glutathione metabolism